A KEGG organism pathway
Organism: Helicobacter pylori HPAG1 (Prokaryotes > Bacteria > Campylobacterota > Helicobacter)
Projected from a reference pathway through KEGG orthologs, so not all of it need apply to this organism.

Reaction sequence 1:
1. Chorismate => 3-[(1-Carboxyvinyl)oxy]benzoate. Chorismate <=> 3-[(1-Carboxyvinyl)oxy]benzoate + H2O (R10666, EC 4.2.1.151). Catalysed by chorismate dehydratase: HPAG1_0763.
2. 3-[(1-Carboxyvinyl)oxy]benzoate => 6-Amino-6-deoxyfutalosine. S-Adenosyl-L-methionine + 3-[(1-Carboxyvinyl)oxy]benzoate + H2O <=> 6-Amino-6-deoxyfutalosine + L-Methionine + HCO3- (R10667, EC 2.5.1.120). Catalysed by aminodeoxyfutalosine synthase: HPAG1_0639.
3. 6-Amino-6-deoxyfutalosine => Dehypoxanthine futalosine. 6-Amino-6-deoxyfutalosine + H2O <=> Dehypoxanthine futalosine + Adenine (R10668, EC 3.2.2.30). Catalysed by adenosylhomocysteine/aminodeoxyfutalosine nucleosidase: HPAG1_0090.
4. Dehypoxanthine futalosine => Cyclic dehypoxanthine futalosine. Dehypoxanthine futalosine + S-Adenosyl-L-methionine <=> Cyclic dehypoxanthine futalosine + 5'-Deoxyadenosine + L-Methionine (R08588, EC 1.21.98.1). Catalysed by cyclic dehypoxanthinyl futalosine synthase: HPAG1_0641.
5. Cyclic dehypoxanthine futalosine => 1,4-Dihydroxy-6-naphthoate. Cyclic dehypoxanthine futalosine <=> 1,4-Dihydroxy-6-naphthoate + Glycerone (R08589, EC 4.1.99.29). Catalysed by 5,8-dihydroxy-2-naphthoate synthase: HPAG1_0150.

Further reactions:
- 4-Hydroxybenzoate + all-trans-Polyprenyl diphosphate => 4-Hydroxy-3-polyprenylbenzoate. all-trans-Polyprenyl diphosphate + 4-Hydroxybenzoate <=> 4-Hydroxy-3-polyprenylbenzoate + Diphosphate (R05000, EC 2.5.1.39). Catalysed by 4-hydroxybenzoate polyprenyltransferase: HPAG1_1307.
- 2-Methoxy-6-all-trans-polyprenyl-1,4-benzoquinol => 5-Methoxy-2-methyl-3-(all-trans-polyprenyl)benzene-1,4-diol. S-Adenosyl-L-methionine + 2-Methoxy-6-all-trans-polyprenyl-1,4-benzoquinol <=> S-Adenosyl-L-homocysteine + 5-Methoxy-2-methyl-3-(all-trans-polyprenyl)benzene-1,4-diol (R09737, EC 2.1.1.201). Catalysed by demethylmenaquinone methyltransferase / 2-methoxy-6-polyprenyl-1,4-benzoquinol methylase: HPAG1_1430.
- Demethylmenaquinol => Menaquinol. Demethylmenaquinol + S-Adenosyl-L-methionine <=> Menaquinol + S-Adenosyl-L-homocysteine (R09736, EC 2.1.1.163). Catalysed by demethylmenaquinone methyltransferase / 2-methoxy-6-polyprenyl-1,4-benzoquinol methylase: HPAG1_1430.
- 4-Hydroxy-3-polyprenylbenzoate => 2-Polyprenylphenol. 2-Polyprenylphenol + CO2 <=> 4-Hydroxy-3-polyprenylbenzoate (R04985, EC 4.1.1.98). Catalysed by 4-hydroxy-3-polyprenylbenzoate decarboxylase: HPAG1_0996; flavin prenyltransferase: HPAG1_1437.
- 6-Amino-6-deoxyfutalosine => Futalosine. 6-Amino-6-deoxyfutalosine + H2O <=> Futalosine + Ammonia (R10695, EC 3.5.4.40). Catalysed by aminodeoxyfutalosine deaminase: HPAG1_0269.
- 2-Polyprenyl-6-methoxy-1,4-benzoquinone + S-Adenosyl-L-methionine <=> 2-Polyprenyl-3-methyl-6-methoxy-1,4-benzoquinone + S-Adenosyl-L-homocysteine (R08774). Catalysed by demethylmenaquinone methyltransferase / 2-methoxy-6-polyprenyl-1,4-benzoquinol methylase: HPAG1_1430.

This pathway is Ubiquinone and other terpenoid-quinone biosynthesis - Helicobacter pylori HPAG1.
KEGG pathway hpa00130
Class: Metabolism > Metabolism of cofactors and vitamins

Modules complete in this genome:
- Menaquinone biosynthesis, modified futalosine pathway (M00931)
